N-glycan degradation in Escherichia coli KTE218
Subsystem of AGORA2 Escherichia coli KTE218, a genome-scale metabolic model of Escherichia coli KTE218, version 2.01. It holds 7 reactions and 8 genes.

- CMP-N-acetyl-beta-neuraminate(2-) + alpha-N-acetylneuraminosyl-(2->3)-beta-D-galactosyl-(1->4)-beta-D-glucosylceramide(1-) <=> CMP + GD3 + H+ in the cytosol. CMP-N-acetylneuraminate:alpha-N-acetylneuraminyl-2,3-beta-D-galactoside alpha-2,8-N-acetylneuraminyltransferase, encoded by A17A_RS16875 or WP_000347211.1.
- alpha-N-Acetylneuraminyl-2,3-beta-D-galactosyl-R + CMP-N-acetyl-beta-neuraminate(2-) <=> alpha-N-Acetylneuraminyl-2,8-alpha-N-acetylneuraminyl-2,3-beta-D- galactosyl-R + CMP + H+ in the cytosol. CMP-N-acetylneuraminate:alpha-N-acetylneuraminyl-2,3-beta-D-galactoside alpha-2,8-N-acetylneuraminyltransferase, encoded by A17A_RS16875 or WP_000347211.1.
- N-acetylneuraminate + GT1b <=> GQ1 + H2O in the cytosol. Acylneuraminyl hydrolase, encoded by WP_000871498.1.
- N-acetylneuraminate + D-galactosyl-N-acylsphingosine + H+ <=> N-Acetylneuraminyl-Galactosylceramide + H2O in the cytosol. Acylneuraminyl hydrolase, encoded by WP_000871498.1.
- D-galactopyranose 1-phosphate + H2O <=> L-Galactose + phosphate in the cytosol. beta-L-galactose-1-phosphate phosphohydrolase, encoded by WP_001298457.1.
- ganglioside GM1 + H2O <=> N-Acetyl-D-galactosaminyl-1,4-beta-N-acetylneuraminyl-2,3-alpha-D- galactosyl-1,4-beta-D-glucosylceramide + D-Galactose in the cytosol. D-Galactosyl-N-acetyl-D-galactosaminyl-(N-acetylneuraminyl)-D- galactosyl-D-glucosylceramide galactohydrolase, encoded by WP_000177874.1 or A17A_RS17175.
- D-Galactosyl-1,4-beta-D-glucosyl-R + UDP-D-galactose(2-) <=> D-Galactosyl-1,3-beta-D-galactosyl-1,4-beta-D-glucosyl-R + H+ + UDP in the cytosol. UDP-alpha-D-galactose:D-galactosyl-(1->4)-beta-D-glucosyl-R 3-beta-galactosyltransferase, encoded by WP_000139678.1 or A17A_RS18155.